One subsystem of Results_151012_ethanol_0.25_iMM904_NADcorrected_1127_FTHFLm_YPEtoh_g_m_n_c (tlawrence3/Tasmanian-Devil), a genome-scale metabolic model of Saccharomyces cerevisiae S288C: 8 reactions and 8 genes.
The model file names no subsystems; reactions are grouped by the subsystem or pathway that their identifiers have in BiGG, VMH, KEGG or MetaCyc, so a group may be only a fragment of its pathway.

1. Acetyl CoA C acetyltransferase  mitochondrial, EC 2.3.1.9
   2 Acetyl_CoA -> Acetoacetyl_CoA + Coenzyme_A  (mitochondrion)
   Genes: ERG10

2. L Tryptophanoxygen 2 3 oxidoreductase  decyclizing, EC 1.13.11.11, 1.13.11.52
   L_Tryptophan -> L_Formylkynurenine  (cytosol)
   Genes: BNA2

3. N Formyl L kynurenine amidohydrolase, EC 3.5.1.9
   L_Formylkynurenine -> L_Kynurenine + Formate  (cytosol)
   Genes: BNA7

4. Kynurenine 3 monooxygenase, EC 1.14.13.9
   L_Kynurenine -> 3 Hydroxy L kynurenine  (cytosol)
   Genes: BNA4

5. 3 Hydroxy L kynurenine hydrolase, EC 3.7.1.3
   3 Hydroxy L kynurenine -> 3_Hydroxyanthranilate + L_Alanine  (cytosol)
   Genes: BNA5

6. 3 hydroxyanthranilate 3 4 dioxygenase, EC 1.13.11.6
   3_Hydroxyanthranilate -> 2 Amino 3 carboxymuconate semialdehyde  (cytosol)
   Genes: BNA1

7. Quinolinate Synthase  Eukaryotic
   2 Amino 3 carboxymuconate semialdehyde -> Quinolinate  (cytosol)

8. Tryptophan transaminase, EC 2.6.1.27
   2_Oxoglutarate + L_Tryptophan <-> L_Glutamate + Indolepyruvate  (cytosol)
   Genes: ARO8 or ARO9

Genes: BNA1, ERG10, BNA7, BNA5, BNA4, BNA2, ARO8, ARO9

Subsystem: Tryptophan metabolism